Ascorbate and aldarate metabolism - Mycobacterium sp. JLS
KEGG pathway mjl00053
Organism: Mycobacterium sp. JLS (Prokaryotes > Bacteria > Actinomycetota > Mycobacterium)
Genes are placed on KEGG's reference pathway by orthology. The organism may not use every step.
Class: Metabolism > Carbohydrate metabolism

UDP-GlcA/GalA biosynthesis, UDP-Glc => UDP-GlcA => UDP-GalA (module M00999, complete in this genome):
Step 1: UDP-glucose => UDP-glucuronate. UDP-glucose + H2O + 2 NAD+ <=> UDP-glucuronate + 2 NADH + 2 H+ (R00286, EC 1.1.1.22). Catalysed by UDPglucose 6-dehydrogenase: Mjls_0966.
Step 2: UDP-glucuronate <=> UDP-D-galacturonate (R01385, EC 5.1.3.6). Catalysed by UDP-glucuronate 4-epimerase: Mjls_3741.

Further reactions:
D-Glucuronolactone <=> D-Glucarate. D-Glucuronolactone + NAD+ + 2 H2O <=> D-Glucarate + NADH + H+ (R02957, EC 1.2.1.3). Catalysed by aldehyde dehydrogenase (NAD+): Mjls_0080, Mjls_4776, Mjls_4961, Mjls_0207, Mjls_2580, Mjls_1989, Mjls_1763, Mjls_0298, Mjls_3689, Mjls_4040, Mjls_4144.
2,5-Dioxopentanoate <=> 2-Oxoglutarate. 2,5-Dioxopentanoate + NADP+ + H2O <=> 2-Oxoglutarate + NADPH + H+ (R00264, EC 1.2.1.26, 1.2.1.3). Catalysed by aldehyde dehydrogenase (NAD+): Mjls_0080, Mjls_4776, Mjls_4961, Mjls_0207, Mjls_2580, Mjls_1989, Mjls_1763, Mjls_0298, Mjls_3689, Mjls_4040, Mjls_4144; 2,5-dioxopentanoate dehydrogenase: Mjls_5169.

Modules complete in this genome:
UDP-GlcA/GalA biosynthesis, UDP-Glc => UDP-GlcA => UDP-GalA (M00999)
